# Cardiolipin Biosynthesis CL(i-12:0/16:0/i-18:0/i-24:0) (SMP0686354)

Organism: Rattus norvegicus
Category: Metabolite Pathway / Metabolic
Propagated by homology from SMP0235343

## Description
Cardiolipin (CL) is an important component of the inner mitochondrial membrane where it constitutes about 20% of the total lipid composition. It is essential for the optimal function of numerous enzymes that are involved in mitochondrial energy metabolism (Wikipedia). Cardiolipin biosynthesis occurs mainly in the mitochondria, but there also exists an alternative synthesis route for CDP-diacylglycerol that takes place in the endoplasmic reticulum. This second route may supplement this pathway. All membrane-localized enzymes are coloured dark green in the image. First, dihydroxyacetone phosphate (or glycerone phosphate) from glycolysis is used by the cytosolic enzyme glycerol-3-phosphate dehydrogenase [NAD(+)] to synthesize sn-glycerol 3-phosphate. Second, the mitochondrial outer membrane enzyme glycerol-3-phosphate acyltransferase esterifies an acyl-group to the sn-1 position of sn-glycerol 3-phosphate to form 1-acyl-sn-glycerol 3-phosphate (lysophosphatidic acid or LPA). Third, the enzyme 1-acyl-sn-glycerol-3-phosphate acyltransferase converts LPA into phosphatidic acid (PA or 1,2-diacyl-sn-glycerol 3-phosphate) by esterifying an acyl-group to the sn-2 position of the glycerol backbone. PA is then transferred to the inner mitochondrial membrane to continue cardiolipin synthesis. Fourth, magnesium-dependent phosphatidate cytidylyltransferase catalyzes the conversion of PA into CDP-diacylglycerol. Fifth, CDP-diacylglycerol--glycerol-3-phosphate 3-phosphatidyltransferase synthesizes phosphatidylglycerophosphate (PGP). Sixth, phosphatidylglycerophosphatase and protein-tyrosine phosphatase dephosphorylates PGP to form phosphatidylglycerol (PG). Last, cardiolipin synthase catalyzes the synthesis of cardiolipin by transferring a phosphatidyl group from a second CDP-diacylglycerol to PG. It requires a divalent metal cation cofactor.

## References
PMID 15057822, PMID 22673903, PMID 15489334, PMID 15632090